Thiamine metabolism in Streptococcus parauberis NCFD 2020
Subsystem of AGORA2 Streptococcus parauberis NCFD 2020, a genome-scale metabolic model of Streptococcus parauberis NCFD 2020, version 2.01. It holds 7 reactions and 9 genes.

1. tRNA uracil 4-sulfurtransferase
   Adenylyl-[ThiS protein] + S-sulfanylcysteine-[IscS protein] + NADPH <=> AMP + HS-[IscS protein] + NADP+ + Thiocarboxy-[ThiS protein]  (cytosol)
   Genes: 873447.3.298_21.peg

2. thiazole phosphate synthesis
   ATP + L-cysteine + 1-deoxy-D-xylulose 5-phosphate + L-tyrosine => 4-Hydroxy-benzyl alcohol + 4-Methyl-5-(2-phosphoethyl)-thiazole + L-alanine + AMP + CO2 + H2O + H+ + Diphosphate  (cytosol)
   Genes: unknown genes and (SPB_RS02360 [WP_003104403.1] or SPB_RS02360 or SPB_RS07785 [WP_003105991.1] or SPB_RS02355 [WP_003103804.1]) and unknown genes

3. thiamine-phosphate diphosphorylase, EC 2.5.1.3
   2-Methyl-4-amino-5-hydroxymethylpyrimidine diphosphate + 4-Methyl-5-(2-phosphoethyl)-thiazole + H+ => Diphosphate + Thiamin monophosphate  (cytosol)
   Genes: SPB_RS04515

4. thiamine-phosphate kinase, EC 2.7.4.16
   ATP + Thiamin monophosphate => ADP + Thiamine diphosphate  (cytosol)
   Genes: SPB_RS01720 [WP_003104029.1] or SPB_RS01720

5. Thiamine-phosphate diphosphorylase
   2-Methyl-4-amino-5-hydroxymethylpyrimidine diphosphate + 4-Methyl-5-[2-(phosphonooxy)ethyl]-1,3-thiazole-2-carboxylate + 2 H+ <=> CO2 + Diphosphate + Thiamin monophosphate  (cytosol)
   Genes: 873447.3.917_5.peg

6. Thiamin Pyrophosphokinase (Ec 2.7.6.2)
   ATP + Thiamin => AMP + H+ + Thiamine diphosphate  (cytosol)
   Genes: SPB_RS06840

7. thiaminase, EC 3.5.99.2
   H2O + Thiamin => 4-Amino-5-hydroxymethyl-2-methylpyrimidine + 4-Methyl-5-(2-hydroxyethyl)-thiazole + H+  (cytosol)
   Genes: nagB [WP_003104983.1] or nagB [SPB_RS04565]

Genes: 873447.3.298_21.peg, SPB_RS02360, SPB_RS07785, SPB_RS02355, SPB_RS06840, nagB, SPB_RS01720, SPB_RS04515, 873447.3.917_5.peg